Aromatic Compound degradation in an organism or community that the file does not name
Subsystem of SRR9222208.asm1 (Gibbons-Lab/2021_microbiome_course_data), a genome-scale metabolic model of an organism or community that the file does not name. It holds 4 reactions and 2 genes.
The model file names no subsystems; reactions are grouped by the subsystem or pathway that their identifiers have in BiGG, VMH, KEGG or MetaCyc, so a group may be only a fragment of its pathway.

1. Benzoylsuccinyl-CoA thiolase (BSCT)
   CoA + 4 H+ + O-Succinylbenzoyl-CoA <-> Benzoyl-CoA + Succinyl-CoA  (cytosol)
   MetaNetX MNXR96324

2. Benzaldehyde dehydrogenase (BZDH), EC 1.2.1.28, 1.2.1.29
   Benzaldehyde + H2O + NAD+ <-> Benzoate + 2 H+ + NADH  (cytosol)
   Genes: k141_1139_63
   Rhea 11840, 11841; KEGG R01419, R01486; MetaNetX MNXR96365

3. Benzoate CoA ligase (BCOALIG), EC 6.2.1.25
   ATP + Benzoate + CoA + 4 H+ -> AMP + Benzoyl-CoA + Diphosphate  (cytosol)
   Genes: k141_1375_1
   Rhea 10132, 10133; KEGG R01422; MetaNetX MNXR96223

4. 4-hydroxybenzaldehyde dehydrogenase (VNDH_2), EC 1.2.1.28, 1.2.1.64
   4-Hydroxybenzaldehyde + H2O + NAD+ <-> 4-Hydroxybenzoate + 2 H+ + NADH  (cytosol)
   Genes: k141_1139_63
   Rhea 20305, 20306; KEGG R01293; MetaNetX MNXR105209

Genes: k141_1375_1, k141_1139_63